creatine biosynthesis in an organism or community that the file does not name
Subsystem of miBC2022_Adlercreutzia_murintestinalis_DSM112345-draft (thh32/MiMiC2), a genome-scale metabolic model of an organism or community that the file does not name. It holds 3 reactions and 1 gene.

reaction | equation | compartment | EC | gene rule | PMID
rxn00404_c0: L-Arginine:glycine amidinotransferase | Glycine + L-Arginine <=> Ornithine + Glycocyamine | cytosol | 2.1.4.1, 2.6.2.1 | NODE_23_length_30462_cov_14.900444_21980_21183 | -
rxn01461_c0: L-Arginine:4-aminobutanoate amidinotransferase | GABA + L-Arginine <=> Ornithine + 4-Guanidinobutanoate | cytosol | 2.1.4.1, 2.6.2.1 | NODE_23_length_30462_cov_14.900444_21980_21183 | -
rxn14301_c0: L-arginine:taurine amidinotransferase | L-Arginine + Taurine <=> Ornithine + Taurocyamine | cytosol | 2.1.4.1, 2.6.2.1 | NODE_23_length_30462_cov_14.900444_21980_21183 | -